A KEGG organism pathway
Organism: Ralstonia pickettii 12D (Prokaryotes > Bacteria > Betaproteobacteria > Ralstonia)
Genes are placed on KEGG's reference pathway by orthology. The organism may not use every step.

Reaction sequence 1:
1) D-Fructose 6-phosphate => D-Glucosamine 6-phosphate. L-Glutamine + D-Fructose 6-phosphate <=> L-Glutamate + D-Glucosamine 6-phosphate (R00768, EC 2.6.1.16). Catalysed by glutamine---fructose-6-phosphate transaminase (isomerizing): Rpic12D_0070.
2) D-Glucosamine 6-phosphate => alpha-D-Glucosamine 1-phosphate. alpha-D-Glucosamine 1-phosphate <=> D-Glucosamine 6-phosphate (R02060, EC 5.4.2.10). Catalysed by phosphoglucosamine mutase: Rpic12D_1719.
3) alpha-D-Glucosamine 1-phosphate => N-Acetyl-alpha-D-glucosamine 1-phosphate. Acetyl-CoA + alpha-D-Glucosamine 1-phosphate <=> CoA + N-Acetyl-alpha-D-glucosamine 1-phosphate (R05332, EC 2.3.1.157). Catalysed by bifunctional UDP-N-acetylglucosamine pyrophosphorylase / glucosamine-1-phosphate N-acetyltransferase: Rpic12D_0069.
4) N-Acetyl-alpha-D-glucosamine 1-phosphate => UDP-N-acetyl-alpha-D-glucosamine. UTP + N-Acetyl-alpha-D-glucosamine 1-phosphate <=> Diphosphate + UDP-N-acetyl-alpha-D-glucosamine (R00416, EC 2.7.7.23). Catalysed by bifunctional UDP-N-acetylglucosamine pyrophosphorylase / glucosamine-1-phosphate N-acetyltransferase: Rpic12D_0069.
5) UDP-N-acetyl-alpha-D-glucosamine => UDP-N-acetyl-3-(1-carboxyvinyl)-D-glucosamine. Phosphoenolpyruvate + UDP-N-acetyl-alpha-D-glucosamine <=> UDP-N-acetyl-3-(1-carboxyvinyl)-D-glucosamine + Orthophosphate (R00660, EC 2.5.1.7). Catalysed by UDP-N-acetylglucosamine 1-carboxyvinyltransferase: Rpic12D_2884.
6) UDP-N-acetyl-3-(1-carboxyvinyl)-D-glucosamine => UDP-N-acetylmuramate. UDP-N-acetylmuramate + NAD+ <=> UDP-N-acetyl-3-(1-carboxyvinyl)-D-glucosamine + NADH + H+ (R03191, EC 1.3.1.98). Catalysed by UDP-N-acetylmuramate dehydrogenase: Rpic12D_2421. Alternatively: UDP-N-acetylmuramate + NADP+ <=> UDP-N-acetyl-3-(1-carboxyvinyl)-D-glucosamine + NADPH + H+ (R03192, EC 1.3.1.98). Catalysed by UDP-N-acetylmuramate dehydrogenase: Rpic12D_2421.

Reaction sequence 2:
1) D-Ribulose 5-phosphate => D-Arabinose 5-phosphate. D-Arabinose 5-phosphate <=> D-Ribulose 5-phosphate (R01530, EC 5.3.1.13). Catalysed by arabinose-5-phosphate isomerase: Rpic12D_0295.
2) D-Arabinose 5-phosphate => 3-Deoxy-D-manno-octulosonate 8-phosphate. 3-Deoxy-D-manno-octulosonate 8-phosphate + Orthophosphate <=> Phosphoenolpyruvate + D-Arabinose 5-phosphate + H2O (R03254, EC 2.5.1.55). Catalysed by 2-dehydro-3-deoxyphosphooctonate aldolase (KDO 8-P synthase): Rpic12D_1066.
3) 3-Deoxy-D-manno-octulosonate 8-phosphate => 3-Deoxy-D-manno-octulosonate. 3-Deoxy-D-manno-octulosonate 8-phosphate + H2O <=> 3-Deoxy-D-manno-octulosonate + Orthophosphate (R03350, EC 3.1.3.45). Catalysed by 3-deoxy-D-manno-octulosonate 8-phosphate phosphatase (KDO 8-P phosphatase): Rpic12D_0294.
4) 3-Deoxy-D-manno-octulosonate => CMP-3-deoxy-D-manno-octulosonate. CTP + 3-Deoxy-D-manno-octulosonate <=> Diphosphate + CMP-3-deoxy-D-manno-octulosonate (R03351, EC 2.7.7.38). Catalysed by 3-deoxy-manno-octulosonate cytidylyltransferase (CMP-KDO synthetase): Rpic12D_2403.

Reaction sequence 3:
1) 1,6-Anhydro-N-acetyl-beta-muramate => N-Acetylmuramic acid 6-phosphate. ATP + 1,6-Anhydro-N-acetyl-beta-muramate + H2O <=> ADP + N-Acetylmuramic acid 6-phosphate (R12755, EC 2.7.1.170). Catalysed by anhydro-N-acetylmuramic acid kinase: Rpic12D_0386.
2) N-Acetylmuramic acid 6-phosphate => N-Acetylmuramate. N-Acetylmuramic acid 6-phosphate + H2O <=> N-Acetylmuramate + Orthophosphate (R11785, EC 3.1.3.105). Catalysed by N-acetyl-D-muramate 6-phosphate phosphatase: Rpic12D_0838.
3) N-Acetylmuramate => N-Acetylmuramic acid alpha-1-phosphate. N-Acetylmuramate + ATP <=> N-Acetylmuramic acid alpha-1-phosphate + ADP (R11024, EC 2.7.1.221). Catalysed by N-acetylmuramate 1-kinase: Rpic12D_0405.
4) N-Acetylmuramic acid alpha-1-phosphate => UDP-N-acetylmuramate. N-Acetylmuramic acid alpha-1-phosphate + UTP <=> UDP-N-acetylmuramate + Diphosphate (R11025, EC 2.7.7.99). Catalysed by N-acetyl-alpha-D-muramate 1-phosphate uridylyltransferase: Rpic12D_0402.

Reaction sequence 4:
1) alpha-D-Glucose => alpha-D-Glucose 6-phosphate. ATP + alpha-D-Glucose <=> ADP + alpha-D-Glucose 6-phosphate (R01786, EC 2.7.1.2). Catalysed by glucokinase: Rpic12D_3788.
2) alpha-D-Glucose 6-phosphate => D-Glucose 1-phosphate. D-Glucose 1-phosphate <=> alpha-D-Glucose 6-phosphate (R00959, EC 5.4.2.2). Catalysed by phosphomannomutase / phosphoglucomutase: Rpic12D_0600.
3) D-Glucose 1-phosphate => UDP-glucose. UTP + D-Glucose 1-phosphate <=> Diphosphate + UDP-glucose (R00289, EC 2.7.7.9). Catalysed by UTP--glucose-1-phosphate uridylyltransferase: Rpic12D_2049, Rpic12D_3899.

Reaction sequence 5 (genes listed for only part of it):
1) Sedoheptulose 7-phosphate => D-glycero-beta-D-manno-Heptose 7-phosphate. Reaction R05645. No gene is listed for this step.
2) D-glycero-beta-D-manno-Heptose 7-phosphate => D-glycero-beta-D-manno-Heptose 1,7-bisphosphate. ATP + D-glycero-beta-D-manno-Heptose 7-phosphate <=> ADP + D-glycero-beta-D-manno-Heptose 1,7-bisphosphate (R05646, EC 2.7.1.167). Catalysed by D-glycero-beta-D-manno-heptose-7-phosphate kinase: Rpic12D_0855.
3) D-glycero-beta-D-manno-Heptose 1,7-bisphosphate => D-glycero-beta-D-manno-Heptose 1-phosphate. D-glycero-beta-D-manno-Heptose 1,7-bisphosphate + H2O <=> D-glycero-beta-D-manno-Heptose 1-phosphate + Orthophosphate (R05647, EC 3.1.3.82). Catalysed by D-glycero-D-manno-heptose 1,7-bisphosphate phosphatase: Rpic12D_0414, Rpic12D_3805.
4) D-glycero-beta-D-manno-Heptose 1-phosphate => ADP-D-glycero-beta-D-manno-heptose. ATP + D-glycero-beta-D-manno-Heptose 1-phosphate <=> Diphosphate + ADP-D-glycero-beta-D-manno-heptose (R05644, EC 2.7.7.70). Catalysed by D-glycero-beta-D-manno-heptose 1-phosphate adenylyltransferase: Rpic12D_0171.
5) ADP-D-glycero-beta-D-manno-heptose <=> ADP-L-glycero-beta-D-manno-heptose (R05176, EC 5.1.3.20). Catalysed by ADP-L-glycero-D-manno-heptose 6-epimerase: Rpic12D_0856.

Reaction sequence 6 (genes listed for only part of it):
1) D-Glucose 1-phosphate => CDP-glucose. CTP + D-Glucose 1-phosphate <=> Diphosphate + CDP-glucose (R00956, EC 2.7.7.33). Catalysed by glucose-1-phosphate cytidylyltransferase: Rpic12D_3657.
2) CDP-glucose => CDP-4-dehydro-6-deoxy-D-glucose. CDP-glucose <=> CDP-4-dehydro-6-deoxy-D-glucose + H2O (R02426, EC 4.2.1.45). Catalysed by CDP-glucose 4,6-dehydratase: Rpic12D_3658.
3) CDP-4-dehydro-6-deoxy-D-glucose => CDP-4-dehydro-3,6-dideoxy-D-glucose. CDP-4-dehydro-3,6-dideoxy-D-glucose + NAD+ + H2O <=> CDP-4-dehydro-6-deoxy-D-glucose + NADH + H+ (R03391, EC 1.17.1.1). Catalysed by CDP-4-dehydro-6-deoxyglucose reductase, E3: Rpic12D_2312. Alternatively: CDP-4-dehydro-3,6-dideoxy-D-glucose + NADP+ + H2O <=> CDP-4-dehydro-6-deoxy-D-glucose + NADPH + H+ (R03392, EC 1.17.1.1). Catalysed by CDP-4-dehydro-6-deoxyglucose reductase, E3: Rpic12D_2312.
4) CDP-4-dehydro-3,6-dideoxy-D-glucose => CDP-abequose. Reaction R08711. No gene is listed for this step.

Reaction sequence 7 (genes listed for only part of it):
1) D-Glucose 1-phosphate => dTDP-glucose. Reaction R02328. No gene is listed for this step.
2) dTDP-glucose => dTDP-4-oxo-6-deoxy-D-glucose. dTDP-glucose <=> dTDP-4-oxo-6-deoxy-D-glucose + H2O (R06513, EC 4.2.1.46). Catalysed by dTDP-glucose 4,6-dehydratase: Rpic12D_0574.
3) dTDP-4-oxo-6-deoxy-D-glucose <=> dTDP-4-dehydro-beta-L-rhamnose (R06514, EC 5.1.3.13). Catalysed by dTDP-4-dehydrorhamnose 3,5-epimerase: Rpic12D_0576, Rpic12D_3659.
4) dTDP-4-dehydro-beta-L-rhamnose => dTDP-L-rhamnose. dTDP-L-rhamnose + NADP+ <=> dTDP-4-dehydro-beta-L-rhamnose + NADPH + H+ (R02777, EC 1.1.1.133). Catalysed by dTDP-4-dehydrorhamnose reductase: Rpic12D_0575.

Reaction sequence 8 (genes listed for only part of it):
1) UDP-glucose => UDP-glucuronate. UDP-glucose + H2O + 2 NAD+ <=> UDP-glucuronate + 2 NADH + 2 H+ (R00286, EC 1.1.1.22). Catalysed by UDPglucose 6-dehydrogenase: Rpic12D_0578, Rpic12D_0854.
2) UDP-glucuronate => UDP-D-xylose. UDP-glucuronate <=> UDP-D-xylose + CO2 (R01384, EC 4.1.1.35). Catalysed by UDP-glucuronate decarboxylase: Rpic12D_0579, Rpic12D_3811.
3) UDP-D-xylose <=> UDP-L-arabinose. Reaction R01473. No gene is listed for this step.

Further reactions:
- UDP-N-acetyl-alpha-D-glucosamine => UDP-2-acetamido-2,6-dideoxy-beta-L-arabino-hexos-4-ulose. UDP-N-acetyl-alpha-D-glucosamine <=> UDP-2-acetamido-2,6-dideoxy-beta-L-arabino-hexos-4-ulose + H2O (R09697, EC 4.2.1.115). Catalysed by UDP-N-acetylglucosamine 4,6-dehydratase: Rpic12D_0580.
- UDP-N-acetyl-alpha-D-glucosamine => UDP-2-acetamido-4-dehydro-2,6-dideoxyglucose. UDP-N-acetyl-alpha-D-glucosamine <=> UDP-2-acetamido-4-dehydro-2,6-dideoxyglucose + H2O (R10266, EC 4.2.1.135). Catalysed by UDP-N-acetylglucosamine 4,6-dehydratase: Rpic12D_0577.
- D-Mannose 6-phosphate <=> D-Mannose 1-phosphate (R01818, EC 5.4.2.8). Catalysed by phosphomannomutase / phosphoglucomutase: Rpic12D_0600.
- D-glycero-alpha-D-manno-Heptose 1,7-bisphosphate => D-glycero-alpha-D-manno-Heptose 1-phosphate. D-glycero-alpha-D-manno-Heptose 1,7-bisphosphate + H2O <=> D-glycero-alpha-D-manno-Heptose 1-phosphate + Orthophosphate (R09771, EC 3.1.3.83). Catalysed by D-glycero-D-manno-heptose 1,7-bisphosphate phosphatase: Rpic12D_0414, Rpic12D_3805.
- UDP-N-acetyl-alpha-D-glucosamine <=> UDP-N-acetyl-D-mannosamine (R00420, EC 5.1.3.14). Catalysed by UDP-N-acetylglucosamine 2-epimerase (non-hydrolysing): Rpic12D_3616.
- UDP-glucose <=> UDP-alpha-D-galactose (R00291, EC 5.1.3.2). Catalysed by UDP-glucose 4-epimerase: Rpic12D_4345.
- alpha-D-Glucose 6-phosphate <=> D-Fructose 6-phosphate (R13199, EC 5.3.1.9). Catalysed by glucose-6-phosphate isomerase: Rpic12D_1528.
- N-Acetyl-D-glucosamine => N-Acetyl-alpha-D-glucosamine 1-phosphate. N-Acetyl-D-glucosamine + ATP <=> N-Acetyl-alpha-D-glucosamine 1-phosphate + ADP (R08968, EC 2.7.1.162, 2.7.1.-). Catalysed by N-acetylmuramate 1-kinase: Rpic12D_0405.

Name of this pathway: Biosynthesis of nucleotide sugars - Ralstonia pickettii 12D
KEGG pathway rpf01250
Class: Pathway map

Modules complete in this genome:
- CMP-KDO biosynthesis, ribulose-5P => CMP-KDO (M00063)
- UDP-Glc biosynthesis, Glc => UDP-Glc (M00549)
- UDP-GlcNAc biosynthesis, prokaryotes, Fru-6P => UDP-GlcNAc (M00909)
- UDP-MurNAc biosynthesis, Fru-6P => UDP-MurNAc (M00995)
- UDP-MurNAc biosynthesis, anhMurNAc => UDP-MurNAc (M00996)
